Geraniol degradation in Leptospira biflexa serovar Patoc (strain Patoc 1 / Ames)
Subsystem of Path2Models BMID000000141682, a genome-scale metabolic model of Leptospira biflexa serovar Patoc (strain Patoc 1 / Ames). It holds 2 reactions and 2 genes.
The model assigns no subsystems; reactions are grouped by the KEGG pathway of their KEGG reaction, so a group may be only a fragment of its pathway. Arrows are two-way because the pipeline did not curate directions.

- H2O + (2E)-5-methylhexa-2,4-dienoyl-CoA ⇌ 3-hydroxy-5-methylhex-4-enoyl-CoA in the intracellular. 3-hydroxy-5-methylhex-4-enoyl-CoA hydro-lyase (EC 4.2.1.-, 4.2.1.17), encoded by LBF_1328.
- 4 H(+) + acetate + 7-methyl-3-oxooct-6-enoyl-CoA OK ⇌ 4 H(+) + 3-hydroxy-3-(4-methylpent-3-en-1-yl)glutaryl-CoA(5-) in the intracellular. 3-hydroxy-3-(4-methylpent-3-en-1-yl)glutaryl-CoA acetate-lyase (7-methyl-3-oxooct-6-enoyl-CoA-forming) (EC 4.1.3.26, 4.1.3.4), encoded by LBF_1877.

Genes: LBF_1328, LBF_1877